AGORA2 Streptococcus agalactiae GB00922: Purine catabolism
Organism: Streptococcus agalactiae GB00922
14 reactions and 16 genes.

reaction | equation | compartment | EC | gene rule | PMID
5AIZCDC: 5aizc decarboxylase | 5-amino-1-(5-phospho-D-ribosyl)imidazole-4-carboxylate + H+ => 5-amino-1-(5-phospho-D-ribosyl)imidazole + CO2 | cytosol | 4.1.1.21 | (SAG0359_RS118755 and SAG0359_RS118760) or SAG0359_RS118755 or SAG0359_RS118760 | -
5HISAH: 5-Hydroxyisourate amidohydrolase | 5-Hydroxyisourate + H2O <=> 5-Hydroxy-2-oxo-4-ureido-2,5-dihydro-1H-imidazole-5-carboxylate + H+ | cytosol | - | WP_000275479.1 or SAG0359_RS115680 | -
ADA: Adenosine Deaminase | Adenosine + H2O + H+ => Inosine + Ammonium | cytosol | 3.5.4.4 | SAG0359_RS118195 or WP_000189639.1 | -
PUNP5: Purine-Nucleoside Phosphorylase (Inosine) | Inosine + phosphate <=> Hypoxanthine + alpha-D-Ribose 1-phosphate | cytosol | 2.4.2.1, 2.4.2.15 | (SAG0359_RS114855 or SAG0359_RS114865) or (WP_000173383.1 or deoD) | -
PUNP6: Purine-Nucleoside Phosphorylase (Deoxyinosine) | Deoxyinosine + phosphate <=> 2-Deoxy-D-ribose 1-phosphate + Hypoxanthine | cytosol | 2.4.2.1, 2.4.2.4 | (SAG0359_RS114855 or SAG0359_RS114865) or (WP_000173383.1 or deoD) | -
PUNP2: Purine-Nucleoside Phosphorylase (Deoxyadenosine) | 2-deoxyadenosine + phosphate <=> 2-Deoxy-D-ribose 1-phosphate + Adenine | cytosol | 2.4.2.1 | (SAG0359_RS114855 or SAG0359_RS114865) or (deoD or WP_000173383.1) | -
PUNP4: Purine-Nucleoside Phosphorylase (Deoxyguanosine) | Deoxyguanosine + phosphate <=> 2-Deoxy-D-ribose 1-phosphate + Guanine | cytosol | 2.4.2.1, 2.4.2.4 | (SAG0359_RS114865 or SAG0359_RS114855) or (WP_000173383.1 or deoD) | -
GUAD: Guanine Deaminase | Guanine + H2O + H+ => Ammonium + Xanthine | cytosol | 3.5.4.3 | SAG0359_RS118195 or WP_000189639.1 | -
XNTHNH: Xanthine hydrolysis | H2O + Xanthine <=> 5-Ureido-4-imidazole carboxylate + H+ | cytosol | - | SAG0359_RS113965 | -
XPPT: xanthine phosphoribosyltransferase | 5-Phospho-alpha-D-ribose 1-diphosphate + Xanthine => Diphosphate + Xanthosine 5-phosphate | cytosol | 2.4.2.22, 2.4.2.8 | (hpt or SAG0359_RS119825) or (SAG0359_RS115495 or QOR44_RS05425) | -
PUNP3: Purine-Nucleoside Phosphorylase (Guanosine) | Guanosine + phosphate <=> Guanine + alpha-D-Ribose 1-phosphate | cytosol | 2.4.2.1, 2.4.2.15 | (SAG0359_RS114855 or SAG0359_RS114865) or (WP_000173383.1 or deoD) | -
PNSDOPRT: Purine nucleoside:orthophosphate ribosyltransferase | Nebularine + phosphate <=> Purine + alpha-D-Ribose 1-phosphate | cytosol | - | WP_000173383.1 or deoD | -
FGLYH: N-Formiminoglycine hydroxylase | N-Formimidoylglycine <=> 4-Imidazolone + H2O + H+ | cytosol | - | SAG0359_RS113965 | -
NTD11: 5-Nucleotidase (IMP) | H2O + IMP => Inosine + phosphate | cytosol | 3.1.3.5, 3.1.3.99 | SAG0359_RS112685 | -

Genes: SAG0359_RS118755, SAG0359_RS118760, WP_000275479.1, SAG0359_RS115680, SAG0359_RS118195, WP_000189639.1, SAG0359_RS113965, SAG0359_RS112685, WP_000173383.1, deoD, SAG0359_RS114855, SAG0359_RS114865, hpt, SAG0359_RS119825, SAG0359_RS115495, QOR44_RS05425